One subsystem of AGORA2 Cutibacterium acnes HL082PA2, a genome-scale metabolic model of Cutibacterium acnes HL082PA2, version 2.01: 15 reactions and 24 genes.

reaction | equation | compartment | EC | gene rule | PMID
1,4-beta-D-Glucan glucohydrolase | cellobiose + H2O => 2 D-glucose | cytosol | 3.2.1.21 | HMPREF9619_RS07810 or WP_002521691.1 | -
Maltose phosphorylase | Maltose + phosphate <=> beta D-Glucose 1-phosphate + D-glucose | cytosol | 2.4.1.8 | HMPREF9619_RS08185 and HMPREF9619_RS08185 | -
alpha,alpha-Trehalose:orthophosphate beta-D-glucosyltransferase | phosphate + Trehalose <=> beta D-Glucose 1-phosphate + D-glucose | cytosol | 2.4.1.64 | HMPREF9619_RS08185 and HMPREF9619_RS08185 | -
Sucrose:sucrose 1F-beta-D-fructosyltransferase | 2 Sucrose <=> 1F-beta-D-Fructosylsucrose + D-glucose | cytosol | - | WP_002514680.1 or HMPREF9619_RS10605 | -
glycogen phosphorylase | Glycogen + phosphate => D-Glucose 1-phosphate | cytosol | - | HMPREF9619_RS03385 or WP_002512786.1 | -
3 phospho D glyceroyl phosphate alpha D glucose 1 phosphate 6 phosphotransferase | 3-Phospho-D-glyceroyl phosphate + D-Glucose 1-phosphate <=> 3-Phospho-D-glycerate + Alpha-D-Glucose 1,6-bisphosphate | cytosol | - | WP_032499749.1 or WP_002532461.1 or HMPREF9619_RS03315 | -
alpha,alpha-trehalose-phosphate synthase (UDP-forming) | D-Glucose 6-phosphate + UDPglucose => H+ + alpha,alpha-Trehalose 6-phosphate + UDP | cytosol | 2.4.1.15 | HMPREF9619_RS07470 | -
trehalose-phosphatase | H2O + alpha,alpha-Trehalose 6-phosphate => phosphate + Trehalose | cytosol | 3.1.3.12 | HMPREF9619_RS07475 | -
maltose trehalose isomerase | Trehalose <=> Maltose | cytosol | 5.4.99.16 | (HMPREF9619_RS08210 or WP_002521640.1) or (HMPREF9619_RS05980 or WP_002514099.1) | -
Amylomaltase (maltotriose) | Maltose + maltotriose => D-glucose + Maltotetraose | cytosol | 2.4.1.25 | HMPREF9619_RS10615 | -
Amylomaltase (maltotetraose) | Maltose + Maltotetraose => D-glucose + maltopentaose | cytosol | 2.4.1.25 | HMPREF9619_RS10615 | -
Amylomaltase (maltopentaose) | Maltose + maltopentaose => D-glucose + Maltohexaose | cytosol | 2.4.1.25 | HMPREF9619_RS10615 | -
Amylomaltase (maltohexaose) | Maltose + Maltohexaose => D-glucose + maltoheptaose | cytosol | 2.4.1.25 | HMPREF9619_RS10615 | -
Alpha-Glucosidase | H2O + Maltose => 2 D-glucose | cytosol | 3.2.1.20 | (HMPREF9619_RS05675 or HMPREF9619_RS12560 or WP_002546017.1) or (HMPREF9619_RS05070 or WP_002532489.1) | -
Alpha, Alpha-Trehalase | H2O + Trehalose => 2 D-glucose | cytosol | 3.2.1.28 | WP_002532570.1 or HMPREF9619_RS03840 | -

Genes: HMPREF9619_RS10615, HMPREF9619_RS07810, WP_002521691.1, WP_032499749.1, WP_002532461.1, HMPREF9619_RS03315, HMPREF9619_RS03385, WP_002512786.1, HMPREF9619_RS05675, HMPREF9619_RS12560, WP_002546017.1, HMPREF9619_RS05070, WP_002532489.1, HMPREF9619_RS08185, HMPREF9619_RS08210, WP_002521640.1, HMPREF9619_RS05980, WP_002514099.1, WP_002514680.1, HMPREF9619_RS10605, HMPREF9619_RS07475, HMPREF9619_RS07470, WP_002532570.1, HMPREF9619_RS03840

Subsystem: Starch and sucrose metabolism